A KEGG organism pathway
Organism: Bradyrhizobium sp. RDM4 (Prokaryotes > Bacteria > Alphaproteobacteria > Bradyrhizobium)
Projected from a reference pathway through KEGG orthologs, so not all of it need apply to this organism.
Only part of this genome's gene assignments is listed here.

## Reactions
  Formamide => Ammonia. Formamide + H2O <=> Formate + Ammonia (R00524, EC 3.5.1.49). Catalysed by formamidase: fmdA (ACKN7S_10340).

Name of this pathway: Cyanoamino acid metabolism - Bradyrhizobium sp. RDM4
KEGG pathway brar00460
Class: Metabolism > Metabolism of other amino acids
